One subsystem of AGORA2 Staphylococcus aureus subsp aureus 21318, a genome-scale metabolic model of Staphylococcus aureus subsp aureus 21318, version 2.01: 13 reactions and 16 genes.

1. N-Acetylneuraminate lyase, EC 4.1.3.3
   N-acetylneuraminate -> N-acetyl-D-mannosamine + Pyruvate  (cytosol)
   Genes: SA21318_0232

2. N-Acetyl-D-Mannosamine Kinase, EC 2.7.1.60
   N-acetyl-D-mannosamine + ATP -> N-acetyl-D-mannosamine 6-phosphate(2-) + ADP + H+  (cytosol)
   Genes: SA21318_0231

3. N-acetylmannosamine 6-phosphate epimerase, EC 5.1.3.9
   N-acetyl-D-mannosamine 6-phosphate(2-) <-> N-acetyl-D-glucosamine 6-phosphate(2-)  (cytosol)
   Genes: SA21318_0229

4. N-Acetylglucosamine-6-Phosphate Deacetylase, EC 3.5.1.25
   N-acetyl-D-glucosamine 6-phosphate(2-) + H2O -> Acetate + D-Glucosamine 6-phosphate  (cytosol)
   Genes: SA21318_0742

5. Glucosamine-6-Phosphate Deaminase, EC 3.5.99.6
   D-Glucosamine 6-phosphate + H2O -> D-Fructose 6-phosphate + Ammonium  (cytosol)
   Genes: SA21318_0524

6. Glutamine-Fructose-6-Phosphate Transaminase, EC 2.6.1.16
   D-Fructose 6-phosphate + L-glutamine -> D-Glucosamine 6-phosphate + L-glutamate  (cytosol)
   Genes: 904763.3.1641.peg

7. UDP-N-acetyl-D-glucosamine 2-epimerase (Hydrolysis), EC 3.2.1.183, 5.1.3.14, 5.1.3.7
   H2O + UDP-N-acetyl-alpha-D-glucosamine(2-) <-> N-acetyl-D-mannosamine + H+ + UDP  (cytosol)
   Genes: SA21318_0389 or SA21318_2547 or SA21318_0380

8. UDP-N-Acetylglucosamine Diphosphorylase, EC 2.7.7.23
   N-Acetyl-D-glucosamine 1-phosphate + H+ + UTP -> Diphosphate + UDP-N-acetyl-alpha-D-glucosamine(2-)  (cytosol)
   Genes: 904763.3.42_5_4.peg

9. UDP-N-acetylglucosamine 2-epimerase, EC 5.1.3.14
   UDP-N-acetyl-alpha-D-glucosamine(2-) <-> UDP-N-acetyl-D-mannosamine  (cytosol)
   Genes: SA21318_0380 or SA21318_0389 or SA21318_2547

10. beta-1,4-N-acetylmannosaminyltransferase, EC 2.4.1.187
   UDP-N-acetyl-D-mannosamine + Undecaprenyl diphospho N-acetyl-glucosamine <-> N-Acetyl-beta-D-mannosaminyl-1,4-N-acetyl-D- glucosaminyldiphosphoundecaprenol + H+ + UDP  (cytosol)
   Genes: SA21318_1084

11. UDP-N-acetyl-D-mannosamine oxidoreductase, EC 1.1.1.336
   H2O + 2 NAD+ + UDP-N-acetyl-D-mannosamine -> 3 H+ + 2 NADH + UDP-N-acetyl-D-mannosaminouronate  (cytosol)
   Genes: SA21318_0381

12. UDP-N-Acetylglucosamine 4-Epimerase, EC 5.1.3.7
   UDP-N-acetyl-alpha-D-glucosamine(2-) <-> UDP-N-acetyl-D-galactosamine(2-)  (cytosol)
   Genes: SA21318_1503 or SA21318_0382

13. UDP-N-acetylglucosamine 1-carboxyvinyltransferase (EC 2.5.1.7)
   Phosphoenolpyruvate + UDP-N-acetyl-alpha-D-glucosamine(2-) <-> phosphate + UDP-N-acetyl-3-O-(1-carboxyvinyl)-D-glucosamine  (cytosol)
   Genes: SA21318_2536 or SA21318_2560

Genes: SA21318_0232, SA21318_0742, SA21318_0229, SA21318_0231, SA21318_0524, 904763.3.1641.peg, SA21318_1084, SA21318_0381, SA21318_0380, SA21318_0389, SA21318_2547, SA21318_1503, SA21318_0382, SA21318_2536, SA21318_2560, 904763.3.42_5_4.peg

Subsystem: Aminosugar metabolism